One subsystem of iMM904 (bheavner/yeast_models), a genome-scale metabolic model of Saccharomyces cerevisiae S288C: 13 reactions and 19 genes.

reaction | equation | compartment | EC | gene rule | PMID
Aminobutyraldehyde dehydrogenase mitochondrial | 4 Aminobutanal + H2O + Nicotinamide adenine dinucleotide -> 4 Aminobutanoate + 2 H + Nicotinamide adenine dinucleotide reduced | mitochondria | 1.2.1.19 | ALD4 or ALD5 | -
N acetylputrescine oxygen oxireductase deaminating | N Acetylputrescine + H2O + O2 -> Hydrogen peroxide + N4 Acetylaminobutanal + Ammonium | cytosol | 1.4.3.4 | - | -
N4 AcetylaminobutanalNAD oxidoreductase | H2O + N4 Acetylaminobutanal + Nicotinamide adenine dinucleotide -> 4 Acetamidobutanoate + 2 H + Nicotinamide adenine dinucleotide reduced | cytosol | 1.2.1.3 | - | -
4 acetamidobutyrate deacetylase | 4 Acetamidobutanoate + H2O -> 4 Aminobutanoate + Acetate | cytosol | 3.5.1.63 | - | -
glycylpeptide N tetradecanoyltransferase | Glycylpeptide + Tetradecanoyl CoA n C140CoA -> Coenzyme A + N Tetradecanoylglycylpeptide | cytosol | 2.3.1.97 | NMT1 | -
nitrilase | alpha Aminopropiononitrile + 2 H2O -> L Alanine + Ammonium | cytosol | 3.5.5.1 | NIT1 or NIT2 or NIT3 | -
g glutamyltransferase | L Alanine + Reduced glutathione -> Cys Gly + 5 L Glutamyl L alanine | cytosol | 2.3.2.2 | ECM38 | -
nitrilase | gamma Amino gamma cyanobutanoate + 2 H2O -> L Glutamate + Ammonium | cytosol | 3.5.5.1 | NIT1 or NIT3 or NIT2 | -
gamma glutamylcysteine synthetase | ATP + L Cysteine + L Glutamate -> ADP + gamma L Glutamyl L cysteine + H + Phosphate | cytosol | 6.3.2.2 | GSH1 | -
glutathione synthetase | ATP + gamma L Glutamyl L cysteine + Glycine -> ADP + Reduced glutathione + H + Phosphate | cytosol | 6.3.2.3 | GSH2 | -
glutathione peridoxase | 2 Reduced glutathione + Hydrogen peroxide <-> Oxidized glutathione + 2 H2O | cytosol | 1.11.1.9 | GRX2 or GRX1 or GPX2 or HYR1 or GPX1 | -
glutathione oxidoreductase | Oxidized glutathione + H + Nicotinamide adenine dinucleotide phosphate reduced -> 2 Reduced glutathione + Nicotinamide adenine dinucleotide phosphate | cytosol | 1.8.1.7 | (GLR1 and GRX2) or (GLR1 and GRX1) or (GLR1 and GRX3) or (GLR1 and GRX4) | -
Peptide alpha N acetyltransferase | Acetyl CoA + peptide -> Nalpha Acetylpeptide + Coenzyme A + H | cytosol | 2.3.1.88 | NAT1 or NAT2 | -

Subsystem: Other Amino Acid Metabolism